Reactions with no subsystem in Corynebacterium testudinoris (part 1 of 2)
Subsystem of KBase model GCF_001021045.1, a genome-scale metabolic model of Corynebacterium testudinoris. It holds 181 reactions and 158 genes.

1. palmitoyl-lipoteichoic acid synthesis (n=24), linked, glucose substituted, EC 2.4.1.52
   24 UDP-glucose + Palmitoyllipoteichoic acid (n=24), linked, unsubstituted <=> 24 UDP + Palmitoyllipoteichoic acid (n=24), linked, glucose substituted  (cytosol)
   Genes: CTEST_RS08965

2. FACOAL160(ISO), EC 6.2.1.3
   ATP + CoA + fa6 => PPi + AMP + fa6coa  (cytosol)
   Genes: CTEST_RS01525 and CTEST_RS09495

3. isohexadecanoyl-1-acylglycerol-3-phosphate O-acyltransferase, EC 2.3.1.51
   fa6coa + 1-isohexadecanoyl-sn-glycerol 3-phosphate => CoA + H+ + 1,2-diisohexadecanoyl-sn-glycerol 3-phosphate  (cytosol)
   Genes: CTEST_RS08955 and CTEST_RS12300

4. isohexadecanoyl-phosphatidate cytidylyltransferase, EC 2.7.7.41
   CTP + 1,2-diisohexadecanoyl-sn-glycerol 3-phosphate <=> PPi + H+ + CDP-1,2-diisohexadecanoylglycerol  (cytosol)
   Genes: CTEST_RS08170

5. isohexadecanoyl-CDPdiacylglycerol:sn-glycerol-3-phosphate 3-phosphatidyltransferase, EC 2.7.8.5
   Glycerol-3-phosphate + CDP-1,2-diisohexadecanoylglycerol <=> CMP + Diisohexadecanoylphosphatidylglycerophosphate  (cytosol)
   Genes: CTEST_RS07835 and CTEST_RS07415

6. anteisoheptadecanoyl-lipoteichoic acid synthesis (n=24), linked, N-acetylglucosamine substituted, EC 2.7.8.-
   24 UDP-N-acetylglucosamine + Anteisoheptadecanoyllipoteichoic acid (n=24), linked, unsubstituted <=> 24 UDP + Anteisoheptadecanoyllipoteichoic acid (n=24), linked, N-acetyl-D-glucosamine  (cytosol)
   Genes: CTEST_RS05270

7. citrate hydroxymutase, EC 4.2.1.3
   Citrate <=> Isocitrate  (cytosol)
   Genes: CTEST_RS06855 and CTEST_RS12850
   KEGG R01324

8. DNA replication
   => DNA replication  (cytosol)
   Genes: CTEST_RS09730 and CTEST_RS06195 and CTEST_RS07105 and CTEST_RS01310 and CTEST_RS05455 and CTEST_RS06230 and CTEST_RS00025 and CTEST_RS00005 and CTEST_RS00045 and CTEST_RS09355 and CTEST_RS00010 and CTEST_RS08745 and CTEST_RS12575 and CTEST_RS01330 and CTEST_RS01010 and CTEST_RS08495 and CTEST_RS03620

9. GramNegativeBiomass auto biomass
   35.5403 H2O + 40.1102 ATP + 0.00309647 NAD + 0.00309647 NADP + 0.00309647 CoA + 0.00309647 FAD + 0.00309647 Pyridoxal phosphate + 0.00309647 S-Adenosyl-L-methionine + 0.219088 L-Glutamate + 0.00309647 Heme + 0.00309647 Mn2+ + 0.50987 Glycine + 0.00309647 Zn2+ + 0.427934 L-Alanine + 0.135407 GTP + 0.285438 L-Lysine + 0.200831 L-Aspartate + 0.00309647 GSH + 0.00309647 Sulfate + 0.246697 L-Arginine + 0.0841036 CTP + 0.219088 L-Glutamine + 0.179456 L-Serine + 0.00309647 TPP + 0.00309647 Cu2+ + 0.127801 L-Methionine + 0.0908319 UTP + 0.00309647 Ca2+ + 0.0472019 L-Tryptophan + 0.154519 L-Phenylalanine + 0.120677 L-Tyrosine + 0.0761465 L-Cysteine + 0.00309647 Tetrahydrofolate + 0.00309647 Cl- + 0.375389 L-Leucine + 0.0118217 dATP + 0.00309647 Putrescine + 0.0792636 L-Histidine + 0.184355 L-Proline + 0.200831 L-Asparagine + 0.00309647 Co2+ + 0.352233 L-Valine + 0.211073 L-Threonine + 0.00309647 Calomide + 0.00309647 10-Formyltetrahydrofolate + 0.00309647 K+ + 0.00309647 Riboflavin + 0.0202154 dGTP + 0.00309647 Mg + 0.00309647 Spermidine + 0.241799 L-Isoleucine + 0.00309647 5-Methyltetrahydrofolate + 0.0202154 dCTP + 0.0118217 TTP + 0.00309647 Siroheme + 0.0250106 Bactoprenyl diphosphate + 0.00309647 Fe2+ + 0.00309647 fe3 + 0.00309647 ACP + 0.00309647 2-Demethylmenaquinone 8 + 0.0250106 core oligosaccharide lipid A + 0.00309647 Menaquinone 8 + 0.010648 phosphatidylethanolamine dioctadecanoyl + 0.010648 Phosphatidylglycerol dioctadecanoyl + 0.00309647 Ubiquinone-8 + 0.0250106 Peptidoglycan polymer (n subunits) + 0.010648 Diisoheptadecanoylphosphatidylethanolamine + 0.010648 Dianteisoheptadecanoylphosphatidylethanolamine + 0.010648 Diisoheptadecanoylphosphatidylglycerol + 0.010648 Dianteisoheptadecanoylphosphatidylglycerol + 0.010648 Stearoylcardiolipin (B. subtilis) + 0.010648 Isoheptadecanoylcardiolipin (B. subtilis) + 0.010648 Anteisoheptadecanoylcardiolipin (B. subtilis) + Protein biosynthesis + DNA replication + RNA transcription => 40 ADP + 39.9969 Phosphate + 0.484592 PPi + 40 H+ + 0.00309647 Dimethylbenzimidazole + 0.00309647 Cobinamide + Biomass + 0.00309647 apo-ACP + 0.0250106 Peptidoglycan polymer (n-1 subunits)  (cytosol)

10. Peptidoglycan subunit synthesis
   Undecaprenyl-diphospho-N-acetylmuramoyl--N-acetylglucosamine-L-ala-D-glu-meso-2-6-diaminopimeloyl-D-ala-D-ala + Peptidoglycan polymer (n-1 subunits) <=> Bactoprenyl diphosphate + Peptidoglycan polymer (n subunits)  (cytosol)
   Genes: CTEST_RS12595 and CTEST_RS01190

11. rxn12008, EC 2.5.1.-
   Isopentenyldiphosphate + all-trans-Heptaprenyl diphosphate => PPi + H+ + Farnesylfarnesylgeraniol  (cytosol)
   Genes: CTEST_RS01800
   KEGG R05611

12. (E)-octaprenyl-diphosphate:isopentenyl-diphosphate octaprenyltranstransferase, EC 2.5.1.-, 2.5.1.84, 2.5.1.85
   Isopentenyldiphosphate + Farnesylfarnesylgeraniol => PPi + H+ + Solanesyl diphosphate  (cytosol)
   Genes: CTEST_RS01800
   KEGG R07267

13. aminopeptidase, EC 3.4.13.18
   H2O + gly-asp-L <=> Glycine + L-Aspartate  (cytosol)
   Genes: (CTEST_RS02240 and CTEST_RS08120) or CTEST_RS09040 or CTEST_RS07200 or CTEST_RS10255

14. Gly-Phe aminopeptidase, EC 3.4.11.2
   H2O + Gly-Phe <=> Glycine + L-Phenylalanine  (cytosol)
   Genes: (CTEST_RS02240 and CTEST_RS08120) or CTEST_RS09040 or CTEST_RS07200 or CTEST_RS10255

15. aminopeptidase, EC 3.4.13.18
   H2O + L-alanylglycine <=> Glycine + L-Alanine  (cytosol)
   Genes: (CTEST_RS08120 and CTEST_RS02240) or CTEST_RS09040 or CTEST_RS07200 or CTEST_RS10255

16. Gly-Try aminopeptidase, EC 3.4.11.2
   H2O + Gly-Tyr <=> Glycine + L-Tyrosine  (cytosol)
   Genes: (CTEST_RS02240 and CTEST_RS08120) or CTEST_RS09040 or CTEST_RS07200 or CTEST_RS10255

17. aminopeptidase, EC 3.4.13.18
   H2O + Gly-Gln <=> Glycine + L-Glutamine  (cytosol)
   Genes: (CTEST_RS02240 and CTEST_RS08120) or CTEST_RS09040 or CTEST_RS07200 or CTEST_RS10255

18. Gly-Cys aminopeptidase, EC 3.4.11.2
   H2O + Gly-Cys <=> Glycine + L-Cysteine  (cytosol)
   Genes: (CTEST_RS02240 and CTEST_RS08120) or CTEST_RS09040 or CTEST_RS07200 or CTEST_RS10255

19. methionyl aminopeptidase
   H2O + gly-glu-L <=> L-Glutamate + Glycine  (cytosol)
   Genes: (CTEST_RS08120 and CTEST_RS02240) or CTEST_RS09040 or CTEST_RS07200 or CTEST_RS10255

20. 10-Formyltetrahydrofolate:L-glutamate ligase (ADP-forming), EC 6.3.2.12, 6.3.2.17
   ATP + L-Glutamate + 10-Formyltetrahydrofolate => ADP + Phosphate + H+ + 10-Formyl-THF-L-glutamate  (cytosol)
   Genes: CTEST_RS09840
   KEGG R01654

21. methionyl aminopeptidase
   H2O + ala-L-glu-L <=> L-Glutamate + L-Alanine  (cytosol)
   Genes: (CTEST_RS02240 and CTEST_RS08120) or CTEST_RS09040 or CTEST_RS07200 or CTEST_RS10255

22. gamma-glutamyltranspeptidase family protein, EC 2.3.2.2
   L-Glutamate + H+ + L-3-Cyanoalanine => H2O + CO2 + gamma-Glutamyl-3-aminopropiononitrile  (cytosol)
   Genes: CTEST_RS05460

23. methionyl aminopeptidase
   H2O + ala-L-Thr-L <=> L-Alanine + L-Threonine  (cytosol)
   Genes: (CTEST_RS08120 and CTEST_RS02240) or CTEST_RS09040 or CTEST_RS07200 or CTEST_RS10255

24. aminopeptidase, EC 3.4.13.18
   H2O + Ala-Gln <=> L-Alanine + L-Glutamine  (cytosol)
   Genes: (CTEST_RS02240 and CTEST_RS08120) or CTEST_RS09040 or CTEST_RS07200 or CTEST_RS10255

25. aminopeptidase, EC 3.4.13.18
   H2O + ala-L-asp-L <=> L-Alanine + L-Aspartate  (cytosol)
   Genes: (CTEST_RS02240 and CTEST_RS08120) or CTEST_RS09040 or CTEST_RS07200 or CTEST_RS10255

26. aminopeptidase, EC 3.4.13.18
   H2O + Ala-His <=> L-Alanine + L-Histidine  (cytosol)
   Genes: (CTEST_RS02240 and CTEST_RS08120) or CTEST_RS09040 or CTEST_RS07200 or CTEST_RS10255

27. methionyl aminopeptidase
   H2O + H+ + met-L-ala-L <=> L-Alanine + L-Methionine  (cytosol)
   Genes: (CTEST_RS02240 and CTEST_RS08120) or CTEST_RS09040 or CTEST_RS07200 or CTEST_RS10255

28. aminopeptidase, EC 3.4.13.18
   H2O + Gly-Met <=> Glycine + L-Methionine  (cytosol)
   Genes: (CTEST_RS08120 and CTEST_RS02240) or CTEST_RS09040 or CTEST_RS07200 or CTEST_RS10255

29. Gly-Leu aminopeptidase, EC 3.4.11.2
   H2O + Gly-Leu <=> Glycine + L-Leucine  (cytosol)
   Genes: (CTEST_RS02240 and CTEST_RS08120) or CTEST_RS09040 or CTEST_RS07200 or CTEST_RS10255

30. methionyl aminopeptidase
   H2O + gly-asn-L <=> Glycine + L-Asparagine  (cytosol)
   Genes: (CTEST_RS08120 and CTEST_RS02240) or CTEST_RS09040 or CTEST_RS07200 or CTEST_RS10255

31. isopentadecanoyl-lipoteichoic acid synthesis (n=24), linked, glucose substituted, EC 2.4.1.52
   24 UDP-glucose + Isopentadecanoyllipoteichoic acid (n=24), linked, unsubstituted <=> 24 UDP + Isopentadecanoyllipoteichoic acid (n=24), linked, glucose substituted  (cytosol)
   Genes: CTEST_RS08965

32. stearoyl-cardiolipin synthase
   2 Phosphatidylglycerol dioctadecanoyl <=> Glycerol + Stearoylcardiolipin (B. subtilis)  (cytosol)
   Genes: CTEST_RS11725

33. isoheptadecanoyl-cardiolipin synthase
   2 Diisoheptadecanoylphosphatidylglycerol <=> Glycerol + Isoheptadecanoylcardiolipin (B. subtilis)  (cytosol)
   Genes: CTEST_RS11725

34. anteisoheptadecanoyl-cardiolipin synthase
   2 Dianteisoheptadecanoylphosphatidylglycerol <=> Glycerol + Anteisoheptadecanoylcardiolipin (B. subtilis)  (cytosol)
   Genes: CTEST_RS11725

35. myristoyl-cardiolipin synthase
   2 Phosphatidylglycerol ditetradecanoyl <=> Glycerol + Myristoylcardiolipin (B. subtilis)  (cytosol)
   Genes: CTEST_RS11725

36. isohexadecanoyl-cardiolipin synthase
   2 Diisohexadecanoylphosphatidylglycerol <=> Glycerol + Isohexadecanoylcardiolipin (B. subtilis)  (cytosol)
   Genes: CTEST_RS11725

37. isopentadecanoyl-cardiolipin synthase
   2 Diisopentadecanoylphosphatidylglycerol <=> Glycerol + Isopentadecanoylcardiolipin (B. subtilis)  (cytosol)
   Genes: CTEST_RS11725

38. palmitoyl-cardiolipin synthase
   2 Phosphatidylglycerol dihexadecanoyl <=> Glycerol + Palmitoylcardiolipin (B. subtilis)  (cytosol)
   Genes: CTEST_RS11725

39. isotetradecanoyl-cardiolipin synthase
   2 Diisotetradecanoylphosphatidylglycerol <=> Glycerol + Isotetradecanoylcardiolipin (B. subtilis)  (cytosol)
   Genes: CTEST_RS11725

40. anteisopentadecanoyl-cardiolipin synthase
   2 Dianteisopentadecanoylphosphatidylglycerol <=> Glycerol + Anteisopentadecanoylcardiolipin (B. subtilis)  (cytosol)
   Genes: CTEST_RS11725

41. Methyltransferase, EC 2.1.1.-
   S-Adenosyl-homocysteine + H+ + 5-Methyltetrahydropteroyltri-L-glutamate <=> S-Adenosyl-L-methionine + Tetrahydropteroyltri-L-glutamate  (cytosol)
   Genes: CTEST_RS00155

42. Spermidine synthase
   S-Adenosyl-L-methionine + Putrescine => CO2 + 5-Methylthioadenosine + Spermidine  (cytosol)

43. S-Adenosyl-L-methionine hydrolase, EC 3.3.1.2
   H+ + 5-Methylthioadenosine + L-Homoserine => H2O + S-Adenosyl-L-methionine  (cytosol)
   KEGG R00175

44. 8-methyl-3-oxo-nonanoyl-ACP:NADP+ oxidoreductase, EC 1.1.1.0
   NADPH + H+ + 8-methyl-3-oxo-nonanoyl-ACP <=> NADP + 8-methyl-3-hydroxy-nonanoyl-ACP  (cytosol)
   Genes: CTEST_RS10785

45. NAD kinase (dTTP), EC 2.7.1.23
   NAD + TTP <=> NADP + H+ + dTDP  (cytosol)
   Genes: CTEST_RS06155

46. palmitoyl-lipoteichoic acid synthesis (n=24), linked, N-acetylglucosamine substituted, EC 2.7.8.-
   24 UDP-N-acetylglucosamine + Palmitoyllipoteichoic acid (n=24), linked, unsubstituted <=> 24 UDP + Palmitoyllipoteichoic acid (n=24), linked, N-acetyl-D-glucosamine  (cytosol)
   Genes: CTEST_RS05270

47. methionyl aminopeptidase
   H2O + gly-pro-L => Glycine + L-Proline  (cytosol)
   Genes: (CTEST_RS02240 and CTEST_RS08120) or CTEST_RS09040 or CTEST_RS07200 or CTEST_RS10255

48. (S)-2-methylbutanoyl-CoA:oxygen 2,3-oxidoreductase, EC 1.3.99.2
   O2 + 2 2-Methylbutyryl-CoA => 2 H2O + 2 Tiglyl-CoA  (cytosol)
   Genes: CTEST_RS05635

49. FACOAL150(anteiso), EC 6.2.1.3
   ATP + CoA + fa4 => PPi + AMP + fa4coa  (cytosol)
   Genes: CTEST_RS01525 and CTEST_RS09495

50. anteisopentadecanoyl-1-acylglycerol-3-phosphate O-acyltransferase, EC 2.3.1.51
   fa4coa + 1-anteisopentadecanoyl-sn-glycerol 3-phosphate => CoA + H+ + 1,2-dianteisopentadecanoyl-sn-glycerol 3-phosphate  (cytosol)
   Genes: CTEST_RS12300 and CTEST_RS08955

51. anteisopentadecanoyl-phosphatidate cytidylyltransferase, EC 2.7.7.41
   CTP + 1,2-dianteisopentadecanoyl-sn-glycerol 3-phosphate <=> PPi + H+ + CDP-1,2-dianteisopentadecanoylglycerol  (cytosol)
   Genes: CTEST_RS08170

52. anteisopentadecanoyl-CDPdiacylglycerol:sn-glycerol-3-phosphate 3-phosphatidyltransferase, EC 2.7.8.5
   Glycerol-3-phosphate + CDP-1,2-dianteisopentadecanoylglycerol <=> CMP + Dianteisopentadecanoylphosphatidylglycerophosphate  (cytosol)
   Genes: CTEST_RS07415 and CTEST_RS07835

53. 3-Hydroxyoctodecanoyl-ACP:NADP+ oxidoreductase, EC 1.1.1.0
   NADPH + H+ + 3-Oxooctodecanoyl-ACP <=> NADP + 3-Hydroxyoctodecanoyl-ACP  (cytosol)
   Genes: CTEST_RS10785

54. anteisopentadecanoyl-lipoteichoic acid synthesis (n=24), linked, N-acetylglucosamine substituted, EC 2.7.8.-
   24 UDP-N-acetylglucosamine + Anteisopentadecanoyllipoteichoic acid (n=24), linked, unsubstituted <=> 24 UDP + Anteisopentadecanoyllipoteichoic acid (n=24), linked, N-acetyl-D-glucosamine  (cytosol)
   Genes: CTEST_RS05270

55. stearoyl-1-acylglycerol-3-phosphate O-acyltransferase, EC 2.3.1.51
   H+ + strcoa + 1-octadecanoyl-sn-glycerol 3-phosphate => CoA + 1,2-dioctadecanoyl-sn-glycerol 3-phosphate  (cytosol)
   Genes: CTEST_RS12300 and CTEST_RS08955

56. NCAIR synthetase and NCAIR mutase
   ATP + H2CO3 + AIR => ADP + Phosphate + H+ + 5'-Phosphoribosyl-4-carboxy-5-aminoimidazole  (cytosol)
   Genes: CTEST_RS02840 and CTEST_RS02835

57. 4-methyl-3-oxo-pentanoyl-ACP:NADP+ oxidoreductase, EC 1.1.1.0
   NADPH + H+ + 4-methyl-3-oxo-pentanoyl-ACP <=> NADP + 4-methyl-3-hydroxy-pentanoyl-ACP  (cytosol)
   Genes: CTEST_RS10785

58. 10-methyl-3-oxo-undecanoyl-ACP:NADP+ oxidoreductase, EC 1.1.1.0
   NADPH + H+ + 10-methyl-3-oxo-undecanoyl-ACP <=> NADP + 10-methyl-3-hydroxy-undecanoyl-ACP  (cytosol)
   Genes: CTEST_RS10785

59. 4-amino-5-hydroxymethyl-2-methylpyrimidine synthetase
   H2O + AIR <=> 0.5 O2 + Phosphate + H+ + Glycolaldehyde + Toxopyrimidine  (cytosol)
   Genes: CTEST_RS08325

60. guanylate kinase (GMP:dATP)
   H+ + dATP + GMP <=> GDP + dADP  (cytosol)
   Genes: CTEST_RS07125

61. RNA transcription
   => RNA transcription  (cytosol)
   Genes: CTEST_RS01910 and CTEST_RS08005 and CTEST_RS01915 and CTEST_RS12900 and CTEST_RS12965 and CTEST_RS07565 and CTEST_RS02270 and CTEST_RS08520 and CTEST_RS08405

62. anteisoheptadecanoyl-lipoteichoic acid synthesis (n=24), linked, glucose substituted, EC 2.4.1.52
   24 UDP-glucose + Anteisoheptadecanoyllipoteichoic acid (n=24), linked, unsubstituted <=> 24 UDP + Anteisoheptadecanoyllipoteichoic acid (n=24), linked, glucose substituted  (cytosol)
   Genes: CTEST_RS08965

63. Ferrocytochrome-c:oxygen oxidoreductase, EC 1.7.2.1, 1.9.3.1
   O2 + 4 H+ + 4 Cytochrome c2+ <=> 2 H2O + 4 Cytochrome c3+  (cytosol)
   Genes: CTEST_RS09005 or CTEST_RS10670 or CTEST_RS08995
   KEGG R00081

64. aldehyde dehydrogenase (aminoacetaldehyde, NAD)
   H2O + NAD + Aminoacetaldehyde => NADH + Glycine + 2 H+  (cytosol)
   Genes: CTEST_RS00900 and CTEST_RS00355 and CTEST_RS11945

65. aminopeptidase, EC 3.4.13.18
   H2O + Ala-Leu => L-Alanine + L-Leucine  (cytosol)
   Genes: (CTEST_RS02240 and CTEST_RS08120) or CTEST_RS09040 or CTEST_RS07200 or CTEST_RS10255

66. myristoyl-lipoteichoic acid synthesis (n=24), linked, glucose substituted, EC 2.4.1.52
   24 UDP-glucose + Myristoyllipoteichoic acid (n=24), linked, unsubstituted <=> 24 UDP + Myristoyllipoteichoic acid (n=24), linked, glucose substituted  (cytosol)
   Genes: CTEST_RS08965

67. FACOAL170(anteiso), EC 6.2.1.3
   ATP + CoA + fa12 => PPi + AMP + fa12coa  (cytosol)
   Genes: CTEST_RS01525 and CTEST_RS09495

68. anteisoheptadecanoyl-1-acylglycerol-3-phosphate O-acyltransferase, EC 2.3.1.51
   fa12coa + 1-anteisoheptadecanoyl-sn-glycerol 3-phosphate => CoA + H+ + 1,2-dianteisoheptadecanoyl-sn-glycerol 3-phosphate  (cytosol)
   Genes: CTEST_RS08955 and CTEST_RS12300

69. anteisoheptadecanoyl-phosphatidate cytidylyltransferase, EC 2.7.7.41
   CTP + 1,2-dianteisoheptadecanoyl-sn-glycerol 3-phosphate <=> PPi + H+ + CDP-1,2-dianteisoheptadecanoylglycerol  (cytosol)
   Genes: CTEST_RS08170

70. anteisoheptadecanoyl-CDPdiacylglycerol:sn-glycerol-3-phosphate 3-phosphatidyltransferase, EC 2.7.8.5
   Glycerol-3-phosphate + CDP-1,2-dianteisoheptadecanoylglycerol <=> CMP + Dianteisoheptadecanoylphosphatidylglycerophosphate  (cytosol)
   Genes: CTEST_RS07835 and CTEST_RS07415

71. anteisoheptadecanoyl-Phosphatidylglycerophosphate phosphohydrolase, EC 3.1.3.27
   H2O + Dianteisoheptadecanoylphosphatidylglycerophosphate => Phosphate + H+ + Dianteisoheptadecanoylphosphatidylglycerol  (cytosol)

72. anteisoheptadecanoyl-CDPdiacylglycerol-serine O-phosphatidyltransferase, EC 2.7.8.8
   L-Serine + CDP-1,2-dianteisoheptadecanoylglycerol => CMP + 2 H+ + Dianteisoheptadecanoylphosphatidylserine  (cytosol)

73. anteisoheptadecanoyl-phosphatidylserine decarboxylase, EC 4.1.1.65
   2 H+ + Dianteisoheptadecanoylphosphatidylserine => CO2 + Dianteisoheptadecanoylphosphatidylethanolamine  (cytosol)

74. anteisoheptadecanoyl-glycerol-3-phosphate O-acyltransferase, EC 2.3.1.15
   Glycerol-3-phosphate + fa12coa => CoA + 1-anteisoheptadecanoyl-sn-glycerol 3-phosphate  (cytosol)

75. Protein biosynthesis
   => Protein biosynthesis  (cytosol)
   Genes: CTEST_RS02175 and CTEST_RS01845 and CTEST_RS02195 and CTEST_RS08320 and CTEST_RS02050 and CTEST_RS02000 and CTEST_RS06020 and CTEST_RS09845 and CTEST_RS07245 and CTEST_RS07900 and CTEST_RS02025 and CTEST_RS03700 and CTEST_RS02165 and CTEST_RS07425 and CTEST_RS02260 and CTEST_RS02215 and CTEST_RS11305 and CTEST_RS06115 and CTEST_RS08800 and CTEST_RS03695 and CTEST_RS02210 and CTEST_RS02330 and CTEST_RS05510 and CTEST_RS10710 and CTEST_RS01870 and CTEST_RS11480 and CTEST_RS07260 and CTEST_RS08460 and CTEST_RS02010 and CTEST_RS05755 and CTEST_RS05135 and CTEST_RS06025 and CTEST_RS02030 and CTEST_RS02005 and CTEST_RS02020 and CTEST_RS11570 and CTEST_RS02035 and CTEST_RS09715 and CTEST_RS02205 and CTEST_RS12305 and CTEST_RS03705 and CTEST_RS07295 and CTEST_RS02335 and CTEST_RS09795 and CTEST_RS03710 and CTEST_RS12760 and CTEST_RS03830 and CTEST_RS02015 and CTEST_RS07095 and CTEST_RS02220 and CTEST_RS02275 and CTEST_RS01865 and CTEST_RS12570 and CTEST_RS02675 and CTEST_RS01945 and CTEST_RS08235 and CTEST_RS02040 and CTEST_RS05470 and CTEST_RS02255 and CTEST_RS06050 and CTEST_RS03735 and CTEST_RS09790 and CTEST_RS02200 and CTEST_RS06045 and CTEST_RS12580 and CTEST_RS02045 and CTEST_RS05475 and CTEST_RS02170 and CTEST_RS02265 and CTEST_RS01940 and CTEST_RS03730

76. 14-methyl-3-oxo-pentadecanoyl-ACP:NADP+ oxidoreductase, EC 1.1.1.0
   NADPH + H+ + 14-methyl-3-oxo-pentadecanoyl-ACP <=> NADP + 14-methyl-3-hydroxy-pentadecanoyl-ACP  (cytosol)
   Genes: CTEST_RS10785

77. Poly(glycerol-phosphate) alpha-glucosyltransferase, EC 2.4.1.52
   45 UDP-glucose + Prenol-45n teichoic acid <=> 45 UDP + Prenol-45n teichoic acid-glucose substituted  (cytosol)
   Genes: CTEST_RS08965

78. anteisopentadecanoyl-lipoteichoic acid synthesis (n=24), linked, glucose substituted, EC 2.4.1.52
   24 UDP-glucose + Anteisopentadecanoyllipoteichoic acid (n=24), linked, unsubstituted <=> 24 UDP + Anteisopentadecanoyllipoteichoic acid (n=24), linked, glucose substituted  (cytosol)
   Genes: CTEST_RS08965

79. 2-Acetolactate methylmutase, EC 5.4.99.3
   ALCTT <=> 2-Oxo-3-hydroxyisovalerate  (cytosol)
   Genes: CTEST_RS05580
   KEGG R03052

80. isopentadecanoyl-lipoteichoic acid synthesis (n=24), linked, N-acetylglucosamine substituted, EC 2.7.8.-
   24 UDP-N-acetylglucosamine + Isopentadecanoyllipoteichoic acid (n=24), linked, unsubstituted <=> 24 UDP + Isopentadecanoyllipoteichoic acid (n=24), linked, N-acetyl-D-glucosamine  (cytosol)
   Genes: CTEST_RS05270

81. rxn04132
   H2O + 5-Hydroxyisourate => CO2 + H+ + (R)-Allantoin  (cytosol)
   KEGG R06063